Selenoamino acid metabolism in an organism or community that the file does not name
Subsystem of P3_A8 (Mvgnu/glyclact), a genome-scale metabolic model of an organism or community that the file does not name. It holds 4 reactions and 1 gene.
The model file names no subsystems; reactions are grouped by the subsystem or pathway that their identifiers have in BiGG, VMH, KEGG or MetaCyc, so a group may be only a fragment of its pathway.

reaction | equation | compartment | EC | gene rule | PMID
SELADT: Selenate adenylyltransferase | ATP + H+ + Selenate → Adenylylselenate + Diphosphate | cytosol | 2.7.7.4 | - | -
ADSELK: Adenylyl-selenate kinase | Adenylylselenate + ATP → 3'-Phosphoadenylylselenate + ADP + H+ | cytosol | 2.7.1.25 | - | -
ACSERL: O3-Acetyl-L-serine acetate-lyase (adding hydrogen sulfide), cytosol | O-Acetyl-L-serine + Selenide → Acetate + Selenocysteine | cytosol | 2.5.1.47 | - | -
SELCYSLY3: Selenocysteine lyase (nadph) | NADPH + Selenocysteine → L-Alanine + NADP+ + Selenide | cytosol | - | LAMEPOGC_04627 | -